One subsystem of Path2Models BMID000000141502, a genome-scale metabolic model of Escherichia coli O139:H28 (strain E24377A / ETEC): 31 reactions and 63 genes.
The model assigns no subsystems; reactions are grouped by the KEGG pathway of their KEGG reaction, so a group may be only a fragment of its pathway. Arrows are two-way because the pipeline did not curate directions.

- D-fructofuranose 1,6-bisphosphate(4-) <=> D-glyceraldehyde 3-phosphate + glycerone phosphate in the intracellular. D-fructose-1,6-bisphosphate D-glyceraldehyde-3-phosphate-lyase (glycerone-phosphate-forming) (EC 4.1.2.13), encoded by EcE24377A_2385 or EcE24377A_3253 or MetaCyc_GH7P_1704_MONOMER or MetaCyc_GH7P_1982_MONOMER or MetaCyc_GH7P_3018_MONOMER or MetaCyc_GH7P_2369_MONOMER or MetaCyc_GH7P_3236_MONOMER.
- pyruvate + D-glyceraldehyde 3-phosphate <=> 2-dehydro-3-deoxy-6-phosphonato-D-gluconate(3-) in the intracellular. 2-dehydro-3-deoxy-D-gluconate-6-phosphate D-glyceraldehyde-3-phosphate-lyase (EC 4.1.2.-, 4.1.2.14), encoded by EcE24377A_2080 or MetaCyc_GH7P_2065_MONOMER.
- H(+) + 2-dehydro-3-deoxy-6-phosphonato-D-gluconate(3-) + ADP <=> ATP + 2-dehydro-3-deoxy-D-gluconate in the intracellular. ATP:2-dehydro-3-deoxy-D-gluconate 6-phosphotransferase (EC 2.7.1.45), encoded by EcE24377A_4014 or MetaCyc_GH7P_3993_MONOMER.
- H2O + 2-dehydro-3-deoxy-6-phosphonato-D-gluconate(3-) <=> 6-phosphonatooxy-D-gluconate in the intracellular. 6-Phospho-D-gluconate hydro-lyase(2-dehydro-3-deoxy-6-phospho-D-gluconate-forming) (EC 4.2.1.12), encoded by EcE24377A_2081 or MetaCyc_GH7P_2066_MONOMER.
- CO(2) + D-ribulose 5-phosphate(2-) + NADPH <=> 6-phosphonatooxy-D-gluconate + NADP(+) in the intracellular. 6-phospho-D-gluconate:NADP+ 2-oxidoreductase (decarboxylating) (EC 1.1.1.-, 1.1.1.44), encoded by EcE24377A_2320 or MetaCyc_GH7P_2304_MONOMER or MetaCyc_GH7P_3016_MONOMER.
- H2O + 6-O-phosphono-D-glucono-1,5-lactone <=> H(+) + 6-phosphonatooxy-D-gluconate in the intracellular. 6-Phospho-D-glucono-1,5-lactone lactonohydrolase (EC 3.1.1.31), encoded by EcE24377A_0794 or MetaCyc_GH7P_4203_MONOMER or MetaCyc_GH7P_788_MONOMER.
- H(+) + 6-phosphonatooxy-D-gluconate + ADP <=> ATP + D-gluconate in the intracellular. ATP:D-Gluconate 6-phosphotransferase (EC 2.7.1.12), encoded by EcE24377A_3915 or MetaCyc_GH7P_3894_MONOMER.
- H(+) + 2-dehydro-D-gluconate + NADPH <=> D-gluconate + NADP(+) in the intracellular. D-gluconate:NADP+ 2-oxidoreductase (EC 1.1.1.215), encoded by EcE24377A_4049 or MetaCyc_GH7P_4027_MONOMER.
- H(+) + D-gluconate + FAD <=> H(+) + FADH2 + 2-dehydro-D-gluconate in the intracellular. D-Gluconate:(acceptor) 2-oxidoreductase (EC 1.1.99.3), encoded by EcE24377A_4049.
- H2O + D-glucono-1,5-lactone <=> H(+) + D-gluconate in the intracellular. D-Glucono-1,5-lactone lactonohydrolase (EC 3.1.1.17), no gene assigned.
- H(+) + 6-O-phosphono-D-glucono-1,5-lactone + NADPH <=> NADP(+) + beta-D-glucose 6-phosphate(2-) in the intracellular. D-glucose-6-phosphate:NADP+ 1-oxidoreductase (EC 1.1.1.49), encoded by EcE24377A_2082 or MetaCyc_GH7P_2067_MONOMER.
- alpha-D-glucose 6-phosphate(2-) <=> beta-D-glucose 6-phosphate(2-) in the intracellular. alpha-D-Glucose 6-phosphate ketol-isomerase (EC 5.1.3.15, 5.3.1.9), encoded by EcE24377A_4573 or EcE24377A_2004.
- D-glyceraldehyde 3-phosphate + acetaldehyde <=> 2-deoxy-D-ribofuranose 5-phosphate(2-) in the intracellular. 2-deoxy-D-ribose-5-phosphate acetaldehyde-lyase (D-glyceraldehyde-3-phosphate-forming) (EC 4.1.2.4), encoded by EcE24377A_4980 or MetaCyc_GH7P_4384_MONOMER or MetaCyc_GH7P_4959_MONOMER.
- H(+) + 2-deoxy-D-ribofuranose 5-phosphate(2-) + ADP <=> ATP + Deoxyribose in the intracellular. R02750 (EC 2.7.1.15), encoded by EcE24377A_4268.
- 2-deoxy-alpha-D-ribose 1-phosphate(2-) <=> 2-deoxy-D-ribofuranose 5-phosphate(2-) in the intracellular. 2-deoxy-D-ribose 1-phosphate 1,5-phosphomutase (EC 5.4.2.7), encoded by EcE24377A_4982 or MetaCyc_GH7P_4961_MONOMER.
- sedoheptulose 7-phosphate(2-) + D-glyceraldehyde 3-phosphate <=> D-xylulose 5-phosphate(2-) + D-ribose 5-phosphate in the intracellular. Sedoheptulose-7-phosphate:D-glyceraldehyde-3-phosphate glycolaldehyde transferase (EC 2.2.1.1), encoded by EcE24377A_2743 or EcE24377A_3269 or MetaCyc_GH7P_2724_MONOMER or MetaCyc_GH7P_3252_MONOMER.
- H(+) + AMP + 5-phosphoribosyl diphosphate <=> ATP + D-ribose 5-phosphate in the intracellular. ATP:D-ribose-5-phosphate diphosphotransferase (EC 2.7.6.1), encoded by EcE24377A_1355 or MetaCyc_GH7P_1345_MONOMER.
- alpha-D-ribose 1-phosphate(2-) <=> D-ribose 5-phosphate in the intracellular. D-Ribose 1,5-phosphomutase (EC 5.4.2.2, 5.4.2.7), encoded by EcE24377A_4982 or EcE24377A_0716 or MetaCyc_GH7P_4961_MONOMER.
- H(+) + ADP + D-ribose 5-phosphate <=> ATP + beta-D-ribose in the intracellular. ATP:D-ribose 5-phosphotransferase (EC 2.7.1.15), encoded by EcE24377A_4268.
- D-ribulose 5-phosphate(2-) <=> D-ribose 5-phosphate in the intracellular. D-ribose-5-phosphate aldose-ketose-isomerase (EC 5.3.1.20, 5.3.1.6), encoded by EcE24377A_3241 or MetaCyc_GH7P_3224_MONOMER.
- D-xylulose 5-phosphate(2-) <=> D-ribulose 5-phosphate(2-) in the intracellular. D-Ribulose-5-phosphate 3-epimerase (EC 5.1.3.1), encoded by EcE24377A_3855 or MetaCyc_GH7P_3836_MONOMER.
- D-xylulose 5-phosphate(2-) + D-erythrose 4-phosphate(2-) <=> D-glyceraldehyde 3-phosphate + beta-D-fructofuranose 6-phosphate(2-) in the intracellular. D-Fructose 6-phosphate:D-glyceraldehyde-3-phosphate glycolaldehyde transferase (EC 2.2.1.1), encoded by EcE24377A_2743 or EcE24377A_3269 or MetaCyc_GH7P_2724_MONOMER or MetaCyc_GH7P_3252_MONOMER.
- D-erythrose 4-phosphate(2-) + beta-D-fructofuranose 6-phosphate(2-) <=> sedoheptulose 7-phosphate(2-) + D-glyceraldehyde 3-phosphate in the intracellular. sedoheptulose-7-phosphate:D-glyceraldehyde-3-phosphate glyceronetransferase (EC 2.2.1.2), encoded by EcE24377A_0008 or EcE24377A_2742 or MetaCyc_GH7P_8_MONOMER or MetaCyc_GH7P_2723_MONOMER.
- H(+) + D-fructofuranose 1,6-bisphosphate(4-) + ADP <=> ATP + beta-D-fructofuranose 6-phosphate(2-) in the intracellular. ATP:D-fructose-6-phosphate 1-phosphotransferase (EC 2.7.1.11), encoded by EcE24377A_1943 or EcE24377A_4449 or EcE24377A_4459 or EcE24377A_4801 or MetaCyc_GH7P_1928_MONOMER or MetaCyc_GH7P_4429_MONOMER.
- H2O + D-fructofuranose 1,6-bisphosphate(4-) <=> beta-D-fructofuranose 6-phosphate(2-) + phosphate in the intracellular. D-Fructose-1,6-bisphosphate 1-phosphohydrolase (EC 3.1.3.11), encoded by EcE24377A_4459 or EcE24377A_4801 or EcE24377A_1943 or EcE24377A_4449 or MetaCyc_GH7P_787_MONOMER or MetaCyc_GH7P_3248_MONOMER or MetaCyc_GH7P_4439_MONOMER or MetaCyc_GH7P_4782_MONOMER.
- beta-D-fructofuranose 6-phosphate(2-) <=> alpha-D-glucose 6-phosphate(2-) in the intracellular. alpha-D-Glucose 6-phosphate ketol-isomerase (EC 5.3.1.9), encoded by EcE24377A_4573 or MetaCyc_GH7P_4555_MONOMER.
- H(+) + AMP + D-fructofuranose 1,6-bisphosphate(4-) <=> ADP + beta-D-fructofuranose 6-phosphate(2-) in the intracellular. ADP:D-fructose-6-phosphate 1-phosphotransferase (EC 2.7.1.146), encoded by EcE24377A_1943 or EcE24377A_4449 or EcE24377A_4459 or EcE24377A_4801.
- 5-phosphoribosyl diphosphate + ADP <=> ATP + alpha-D-ribose 1,5-bisphosphate in the intracellular. ATP:ribose-1,5-bisphosphate phosphotransferase (EC 2.7.4.23), encoded by EcE24377A_4648 or MetaCyc_GH7P_4629_MONOMER.
- D-glucono-1,5-lactone + Ubiquinol <=> D-glucopyranose + Ubiquinone in the intracellular. D-glucose:ubiquinone oxidoreductase (EC 1.1.5.2), encoded by EcE24377A_0126.
- AH2 + D-glucono-1,5-lactone <=> D-glucopyranose + an oxidized electron acceptor in the intracellular. D-glucose:acceptor 1-oxidoreductase (EC 1.1.99.10, 1.1.99.35), encoded by EcE24377A_0126.
- H(+) + 2-phospho-D-glycerate + ADP <=> D-glycerate + ATP in the intracellular. ATP:(R)-glycerate 2-phosphotransferase (EC 2.7.1.165, 2.7.1.31), encoded by MetaCyc_GH7P_548_MONOMER.

Subsystem: Pentose phosphate pathway